SRR9274829.asm1 (Gibbons-Lab/2021_microbiome_course_data): Purine and Pyrimidine Biosynthesis
Organism: an organism or community that the file does not name
28 reactions and 32 genes.
The model file names no subsystems; reactions are grouped by the subsystem or pathway that their identifiers have in BiGG, VMH, KEGG or MetaCyc, so a group may be only a fragment of its pathway.

reaction | equation | compartment | EC | gene rule | PMID
ADSS: Adenylosuccinate synthase | L-Aspartate + GTP + IMP => N6-(1,2-Dicarboxyethyl)-AMP + GDP + 2 H+ + Phosphate | cytosol | 6.3.4.4 | k141_5_15 | -
ADSL1r: Adenylsuccinate lyase | N6-(1,2-Dicarboxyethyl)-AMP <=> AMP + Fumarate | cytosol | 4.3.2.2 | k141_19_36 or k141_27_25 | -
ADSL2r: Adenylosuccinate lyase | (S)-2-[5-Amino-1-(5-phospho-D-ribosyl)imidazole-4-carboxamido]succinate <=> 5-Amino-1-(5-Phospho-D-ribosyl)imidazole-4-carboxamide + Fumarate | cytosol | 4.3.2.2 | k141_19_36 or k141_27_25 | -
AICART: Phosphoribosylaminoimidazolecarboxamide formyltransferase | 10-Formyltetrahydrofolate + 5-Amino-1-(5-Phospho-D-ribosyl)imidazole-4-carboxamide <=> 5-Formamido-1-(5-phospho-D-ribosyl)imidazole-4-carboxamide + 5,6,7,8-Tetrahydrofolate | cytosol | 2.1.2.3 | k141_40_123 | -
IMPC: IMP cyclohydrolase | H2O + IMP <=> 5-Formamido-1-(5-phospho-D-ribosyl)imidazole-4-carboxamide | cytosol | 2.1.2.3, 3.5.4.10 | k141_40_123 | -
GARFT: Phosphoribosylglycinamide formyltransferase | 10-Formyltetrahydrofolate + N1-(5-Phospho-D-ribosyl)glycinamide <=> N2-Formyl-N1-(5-phospho-D-ribosyl)glycinamide + H+ + 5,6,7,8-Tetrahydrofolate | cytosol | 2.1.2.2 | k141_0_19 or k141_0_38 | -
PRFGS: Phosphoribosylformylglycinamidine synthase | ATP + N2-Formyl-N1-(5-phospho-D-ribosyl)glycinamide + L-Glutamine + H2O => ADP + 2-(Formamido)-N1-(5-phospho-D-ribosyl)acetamidine + L-Glutamate + 2 H+ + Phosphate | cytosol | 6.3.5.3 | k141_0_21 | -
PRAIS: Phosphoribosylaminoimidazole synthase | ATP + 2-(Formamido)-N1-(5-phospho-D-ribosyl)acetamidine => ADP + 5-amino-1-(5-phospho-D-ribosyl)imidazole + H+ + Phosphate | cytosol | 6.3.3.1 | k141_0_37 or k141_0_38 | -
AIRC2: Phosphoribosylaminoimidazole carboxylase | 5-amino-1-(5-phospho-D-ribosyl)imidazole + ATP + Bicarbonate => 5-phosphoribosyl-5-carboxyaminoimidazole + ADP + H+ + Phosphate | cytosol | 6.3.4.18 | k141_0_44 or k141_0_45 | -
AIRC3: Phosphoribosylaminoimidazole carboxylase (mutase rxn) | 5-amino-1-(5-phospho-D-ribosyl)imidazole-4-carboxylate <=> 5-phosphoribosyl-5-carboxyaminoimidazole | cytosol | 5.4.99.18 | k141_0_45 | -
DHORDfum: Fumarate dependent DHORD | (S)-Dihydroorotate + Fumarate => Orotate + Succinate | cytosol | 1.3.98.1 | k141_16_14 | -
ORPT: Orotate phosphoribosyltransferase | Orotidine 5'-phosphate + Diphosphate <=> Orotate + 5-Phospho-alpha-D-ribose 1-diphosphate | cytosol | 2.4.2.10 | k141_40_119 or k141_40_193 | -
GLUPRT: Glutamine phosphoribosyldiphosphate amidotransferase | L-Glutamine + H2O + 5-Phospho-alpha-D-ribose 1-diphosphate => L-Glutamate + Diphosphate + 5-Phospho-beta-D-ribosylamine | cytosol | 2.4.2.14 | k141_0_36 | -
PRAGSr: Phosphoribosylglycinamide synthase | ATP + Glycine + 5-Phospho-beta-D-ribosylamine <=> ADP + N1-(5-Phospho-D-ribosyl)glycinamide + H+ + Phosphate | cytosol | 6.3.4.13 | k141_0_38 | -
GART: GAR transformylase-T | ATP + Formate + N1-(5-Phospho-D-ribosyl)glycinamide => ADP + N2-Formyl-N1-(5-phospho-D-ribosyl)glycinamide + H+ + Phosphate | cytosol | 2.1.2.- | k141_0_19 | -
ASPCT: Aspartate carbamoyltransferase | L-Aspartate + Carbamoyl phosphate => N-Carbamoyl-L-aspartate + H+ + Phosphate | cytosol | 2.1.3.2 | k141_40_199 or k141_47_59 or (k141_40_198 and k141_40_199) | -
DHORTS: Dihydroorotase | (S)-Dihydroorotate + H2O <=> N-Carbamoyl-L-aspartate + H+ | cytosol | 3.5.2.3 | k141_40_197 or k141_40_199 | -
CTPS2: CTP synthase (glutamine) | ATP + L-Glutamine + H2O + UTP => ADP + CTP + L-Glutamate + 2 H+ + Phosphate | cytosol | 6.3.4.2 | k141_27_225 | -
DHORD2: Dihydoorotic acid dehydrogenase (quinone8) | (S)-Dihydroorotate + Ubiquinone-8 => Orotate + Ubiquinol-8 | cytosol | - | k141_16_14 or k141_40_194 | -
DHORD5: Dihydroorotic acid (menaquinone-8) | (S)-Dihydroorotate + Menaquinone 8 => Menaquinol 8 + Orotate | cytosol | - | k141_16_14 or k141_40_194 or (k141_40_194 and k141_40_195) | -
DHORDi: Dihydoorotic acid dehydrogenase  irreversible | (S)-Dihydroorotate + O2 => Hydrogen peroxide + Orotate | cytosol | 1.3.99.11 | k141_40_194 and k141_40_195 | -
IMPD: IMP dehydrogenase | H2O + IMP + NAD+ => H+ + NADH + Xanthosine 5'-phosphate | cytosol | 1.1.1.205 | k141_33_4 or k141_40_64 or (k141_33_4 and k141_40_64) | -
GMPS: GMP synthase | ATP + Ammonium + Xanthosine 5'-phosphate => AMP + GMP + 2 H+ + Diphosphate | cytosol | 6.3.5.2 | k141_25_16 or k141_27_126 | -
GK2: Guanylate kinase  GMPdATP | DATP + GMP <=> DADP + GDP | cytosol | 2.7.4.8 | k141_47_57 | -
GMPS2: GMP synthase | ATP + L-Glutamine + H2O + Xanthosine 5'-phosphate => AMP + L-Glutamate + GMP + 2 H+ + Diphosphate | cytosol | 6.3.5.2 | k141_25_16 or k141_27_126 | -
OMPDC: Orotidine-5'-phosphate decarboxylase | H+ + Orotidine 5'-phosphate => CO2 + UMP | cytosol | 4.1.1.23 | k141_40_193 or k141_40_196 | -
PRASCSi: Phosphoribosylaminoimidazolesuccinocarboxamide synthase | 5-amino-1-(5-phospho-D-ribosyl)imidazole-4-carboxylate + L-Aspartate + ATP => (S)-2-[5-Amino-1-(5-phospho-D-ribosyl)imidazole-4-carboxamido]succinate + ADP + H+ + Phosphate | cytosol | 6.3.2.6 | k141_0_20 | -
YUMPS: YUMP synthetase | Alpha-D-Ribose 5-phosphate + Uracil <=> H2O + Pseudouridine 5 phosphate | cytosol | - | k141_0_92 or k141_33_105 or k141_40_126 or (k141_40_126 and k141_47_4) | -

Genes: k141_19_36, k141_27_25, k141_5_15, k141_40_123, k141_0_44, k141_0_45, k141_40_199, k141_47_59, k141_40_198, k141_27_225, k141_16_14, k141_40_194, k141_40_195, k141_40_197, k141_0_19, k141_0_38, k141_47_57, k141_0_36, k141_25_16, k141_27_126, k141_33_4, k141_40_64, k141_40_193, k141_40_196, k141_40_119, k141_0_37, k141_0_20, k141_0_21, k141_0_92, k141_33_105, k141_40_126, k141_47_4